C_leptum (behzadk/ParaGEM): Fatty acid synthesis
Organism: an organism or community that the file does not name
7 reactions.
The model file names no subsystems; reactions are grouped by the subsystem or pathway that their identifiers have in BiGG, VMH, KEGG or MetaCyc, so a group may be only a fragment of its pathway.

1. Fatty acid biosynthesis (n-C10:0)
   Acetoacetyl-ACP + 11 H+ + 3 Malonyl-[acyl-carrier protein] + 8 NADPH -> 3 Acyl carrier protein + 3 CO2 + Decanoyl-ACP (n-C10:0ACP) + 4 H2O + 8 NADP+  (cytosol)

2. B-ketoacyl synthetase (Iso-C14:0), EC 2.3.1.41
   14 H+ + 5 Malonyl-CoA + 10 NADPH + Isobutyryl-CoA -> 5 CO2 + 6 CoA + 4 H2O + 10 NADP+ + Fatty acid (Iso-C14:0)  (cytosol)

3. B-ketoacyl synthetase (Iso-C17:0), EC 2.3.1.41
   17 H+ + 6 Malonyl-CoA + 12 NADPH + Isovaleryl-CoA -> 6 CO2 + 7 CoA + 5 H2O + 12 NADP+ + Fatty acid (Iso-C17:0)  (cytosol)

4. B-ketoacyl synthetase (Anteiso-C17:0), EC 2.3.1.41
   17 H+ + 6 Malonyl-CoA + 12 NADPH + 2-Methylbutanoyl-CoA -> 6 CO2 + 7 CoA + 5 H2O + 12 NADP+ + Fatty acid (Anteiso-C17:0)  (cytosol)

5. B-ketoacyl synthetase (Iso-C15:0), EC 2.3.1.41
   14 H+ + 5 Malonyl-CoA + 10 NADPH + Isovaleryl-CoA -> 5 CO2 + 6 CoA + 4 H2O + 10 NADP+ + Fatty acid (Iso-C15:0)  (cytosol)

6. B-ketoacyl synthetase (Anteiso-C15:0), EC 2.3.1.41
   14 H+ + 5 Malonyl-CoA + 10 NADPH + 2-Methylbutanoyl-CoA -> 5 CO2 + 6 CoA + 4 H2O + 10 NADP+ + Fatty acid (Anteiso-C15:0)  (cytosol)

7. B-ketoacyl synthetase (Iso-C16:0), EC 2.3.1.41
   17 H+ + 6 Malonyl-CoA + 12 NADPH + Isobutyryl-CoA -> 6 CO2 + 7 CoA + 5 H2O + 12 NADP+ + Fatty acid (iso-C16:0)  (cytosol)